Methionine and cysteine metabolism in Limosilactobacillus reuteri CF48-3A
Subsystem of Lactobacillus_reuteri_CF48_3A_ (opencobra/cobratoolbox), a genome-scale metabolic model of Limosilactobacillus reuteri CF48-3A. It holds 14 reactions and 14 genes.

1. homoserine O-succinyltransferase (HSST), EC 2.3.1.46
   L-homoserine + Succinyl-CoA -> CoA + O-Succinyl-L-homoserine  (cytosol)
   Genes: 525341.3.peg.189

2. Serine acetyltransferase (EC 2.3.1.30) (SERATi)
   Acetyl-CoA + L-serine -> CoA + O-Acetyl-L-serine  (cytosol)
   Genes: 525341.3.peg.1399 or 525341.3.peg.390

3. cysteine synthase (CYSS), EC 2.5.1.47, 2.5.1.65
   Hydrogen sulfide + O-Acetyl-L-serine -> H+ + acetate + L-cysteine  (cytosol)
   Genes: 525341.3.peg.188 or 525341.3.peg.602

4. cysteine synthase (Thiosulfate) (CYSS3r)
   O-Acetyl-L-serine + Reduced thioredoxin + thiosulfate(2-) <-> H+ + acetate + L-cysteine + Oxidized thioredoxin + Sulfite  (cytosol)
   Genes: 525341.3.peg.188 or 525341.3.peg.602

5. Cysteine Desulfhydrase (CYSDS), EC 4.4.1.1, 4.4.1.28, 4.4.1.8
   H2O + L-cysteine -> pyruvate + Ammonium + Hydrogen sulfide  (cytosol)
   Genes: 525341.3.peg.433

6. 2-keto-4-methylthiobutyrate transamination (UNK3), EC 2.6.1.5, 2.6.1.57
   L-glutamate(1-) + 2-keto-4-methylthiobutyrate -> 2-Oxoglutarate + L-methionine  (cytosol)
   Genes: 525341.3.peg.549

7. methionine adenosyltransferase (METAT), EC 2.5.1.6
   H2O + ATP + L-methionine -> phosphate + Diphosphate + S-Adenosyl-L-methionine  (cytosol)
   Genes: 525341.3.peg.759

8. homocysteine S-methyltransferase (HCYSMT), EC 2.1.1, 2.1.1.10
   S-Adenosyl-L-methionine + L-homocysteine -> H+ + S-Adenosyl-L-homocysteine + L-methionine  (cytosol)
   Genes: 525341.3.peg.1749

9. S-adenosylhomocysteine nucleosidase reversible (AHCYSNS_r), EC 3.2.2.9
   H2O + S-Adenosyl-L-homocysteine <-> Adenine + S-Ribosyl-L-homocysteine  (cytosol)
   Genes: 525341.3.peg.1410

10. S-ribosylhomocysteine cleavage enzyme (RHCCE), EC 4.4.1.21
   S-Ribosyl-L-homocysteine -> L-homocysteine + 4,5-dihydroxy-2,3-pentanedione  (cytosol)
   Genes: 525341.3.peg.1195

11. cystathionine beta-synthase (CYSTS), EC 4.2.1.22
   L-homocysteine + L-serine -> H2O + L-cystathionine  (cytosol)
   Genes: 525341.3.peg.602

12. cystathionine g-lyase (CYSTGL), EC 4.4.1.1
   H2O + L-cystathionine -> Ammonium + L-cysteine + 2-Oxobutanoate  (cytosol)
   Genes: 525341.3.peg.433

13. 5 methyltetrahydropteroyltriglutamate homocysteine S methyltransferase (MTHPTGHM)
   L-homocysteine + 5 Methyltetrahydropteroyltri L glutamate -> L-methionine + Tetrahydropteroyltri L glutamate  (cytosol)
   Genes: 525341.3.peg.1222

14. L-serine ammonia-lyase Glycine, serine and threonine metabolism EC:4.3.1.17 (r0060)
   L-serine -> pyruvate + Ammonium  (cytosol)
   Genes: 525341.3.peg.1228 and 525341.3.peg.1229

Genes: 525341.3.peg.1410, 525341.3.peg.433, 525341.3.peg.188, 525341.3.peg.602, 525341.3.peg.1749, 525341.3.peg.189, 525341.3.peg.759, 525341.3.peg.1222, 525341.3.peg.1195, 525341.3.peg.1399, 525341.3.peg.390, 525341.3.peg.549, 525341.3.peg.1228, 525341.3.peg.1229